One subsystem of ModelinRefCondition_csn_c (bgoli/cbmpy-dev), a genome-scale metabolic model of an organism or community that the file does not name: 11 reactions.
The model file names no subsystems; reactions are grouped by the subsystem or pathway that their identifiers have in BiGG, VMH, KEGG or MetaCyc, so a group may be only a fragment of its pathway.

reaction | equation | compartment | EC | gene rule | PMID
iron (II) transport via ABC system (periplasm) | ATP [cytosol] + H2O [cytosol] + Fe2+ [periplasm] -> ADP [cytosol] + H+ [cytosol] + Phosphate [cytosol] + Fe2+ [cytosol] | several | - | - | -
Cobalt (Co+2) ABC transporter (periplasm) | ATP [cytosol] + H2O [cytosol] + Co2+ [cytosol] -> ADP [cytosol] + H+ [cytosol] + Phosphate [cytosol] + Co2+ [periplasm] | several | - | - | -
sulfate transport via ABC system (periplasm) | ATP [cytosol] + H2O [cytosol] + Sulfate [periplasm] -> ADP [cytosol] + H+ [cytosol] + Phosphate [cytosol] + Sulfate [cytosol] | several | 3.6.3.25 | - | -
sodium transport out via proton antiport (cytoplasm to periplasm) | H+ [periplasm] + Sodium [cytosol] <-> H+ [cytosol] + Sodium [periplasm] | several | - | - | -
phosphate transport via ABC system (uptake, periplasm) | ATP [cytosol] + H2O [cytosol] + Phosphate [periplasm] -> ADP [cytosol] + H+ [cytosol] + 2 Phosphate [cytosol] | several | 3.6.3.27 | - | -
ammonia ireversible transport (periplasm) | H+ [periplasm] + Ammonium [periplasm] -> H+ [cytosol] + Ammonium [cytosol] | several | - | - | -
calcium (Ca+2) transport out via proton antiport (periplasm) | H+ [periplasm] + Calcium [cytosol] -> H+ [cytosol] + Calcium [periplasm] | several | - | - | -
magnesium (+2) transport in via P-type Atpase | ATP [cytosol] + H2O [cytosol] + magnesium [periplasm] -> ADP [cytosol] + H+ [cytosol] + Phosphate [cytosol] + magnesium [cytosol] | several | - | - | -
molybdate transport via ABC system (periplasm) | ATP [cytosol] + H2O [cytosol] + Molybdate [periplasm] -> ADP [cytosol] + H+ [cytosol] + Phosphate [cytosol] + Molybdate [cytosol] | several | 3.6.3.29 | - | -
Zinc (Zn+2) ABC transporter (periplasm) | ATP [cytosol] + H2O [cytosol] + Zinc [cytosol] -> ADP [cytosol] + H+ [cytosol] + Phosphate [cytosol] + Zinc [periplasm] | several | 3.6.3.5 | - | -
zinc (Zn+2) transport via ABC system (periplasm) | ATP [cytosol] + H2O [cytosol] + Zinc [periplasm] -> ADP [cytosol] + H+ [cytosol] + Phosphate [cytosol] + Zinc [cytosol] | several | 3.6.3.5 | - | -

Subsystem: Inorganic Ion Transport and Metabolism